AGORA2 Campylobacter jejuni RM1221: Phenylalanine metabolism
Organism: Campylobacter jejuni RM1221
11 reactions and 14 genes.

1. 3-deoxy-D-arabino-heptulosonate 7-phosphate synthetase (DDPA), EC 4.1.2.15
   D-Erythrose 4-phosphate + H2O + Phosphoenolpyruvate → 2-Dehydro-3-deoxy-D-arabino-heptonate 7-phosphate + phosphate  (cytosol)
   Genes: unknown genes and CJE_RS04085

2. 3-dehydroquinate synthase (DHQS), EC 4.2.3.4
   2-Dehydro-3-deoxy-D-arabino-heptonate 7-phosphate → 3-Dehydroquinate + phosphate  (cytosol)
   Genes: WP_002852978.1 or CJE_RS05500

3. 3-dehydroquinate dehydratase, irreversible (DHQTi), EC 4.2.1.10
   3-Dehydroquinate → 3-Dehydroshikimate + H2O  (cytosol)
   Genes: CJE_RS00335 or WP_002852001.1

4. shikimate dehydrogenase (SHK3Dr), EC 1.1.1.25
   3-Dehydroshikimate + H+ + NADPH ⇌ NADP+ + Shikimate  (cytosol)
   Genes: CJE_RS02240 or WP_002858718.1

5. shikimate kinase (SHKK), EC 2.7.1.71
   ATP + Shikimate → ADP + H+ + Shikimate 5-phosphate  (cytosol)
   Genes: 195099.5.435_1.peg

6. 3-phosphoshikimate 1-carboxyvinyltransferase (PSCVT), EC 2.5.1.19
   Phosphoenolpyruvate + Shikimate 5-phosphate ⇌ 5-O-(1-Carboxyvinyl)-3-phosphoshikimate + phosphate  (cytosol)
   Genes: 195099.5.993_6.peg

7. chorismate synthase (CHORS), EC 4.2.3.5
   5-O-(1-Carboxyvinyl)-3-phosphoshikimate → chorismate + phosphate  (cytosol)
   Genes: 195099.5.1824.peg

8. chorismate mutase (CHORM), EC 5.4.99.5
   chorismate → Prephenate  (cytosol)
   Genes: 195099.5.362_10_13.peg

9. L-arogenate:2-oxoglutarate aminotransferase (LARGNAT), EC 2.6.1.57
   L-Arogenate + Oxaloacetate ⇌ L-aspartate + Prephenate  (cytosol)
   Genes: 195099.5.150_21.peg or 195099.5.363_17_20.peg or 195099.5.363_17_20.peg or 195099.5.866_21.peg

10. prephenate dehydratase (PPNDH), EC 4.2.1.51
   H+ + Prephenate → CO2 + H2O + keto-phenylpyruvate  (cytosol)
   Genes: 195099.5.362_10_13.peg

11. Phenylalanine Transaminase (PHETA1), EC 2.6.1.1, 2.6.1.42, 2.6.1.5, 2.6.1.57, 2.6.1.58, 2.6.1.9
   2-Oxoglutarate + L-phenylalanine ⇌ L-glutamate + keto-phenylpyruvate  (cytosol)
   Genes: 195099.5.150_21.peg or 195099.5.363_17_20.peg or 195099.5.363_17_20.peg or 195099.5.866_21.peg